Methionine Metabolism in Saccharomyces cerevisiae S288C
Subsystem of iMM904TKs (JBEI/jqmm), a genome-scale metabolic model of Saccharomyces cerevisiae S288C. It holds 20 reactions and 16 genes.

- L-Cystathionine + H2O → L-Homocysteine + Ammonium + Pyruvate in the peroxisome. cystathione b-lyase, peroxisomal (EC 4.4.1.8), encoded by STR3.
- Acetyl-CoA + L-Homoserine ⇌ O-Acetyl-L-homoserine + CoA in the cytoplasm. homoserine O-trans-acetylase (EC 2.3.1.31), encoded by MET2.
- O-Acetyl-L-homoserine + Methanethiol → Acetate + H+ + L-Methionine in the cytoplasm. O-acetylhomoserine (thiol)-lyase (EC 2.5.1.49), encoded by MET17.
- ATP + H2O + L-Methionine → S-Adenosyl-L-methionine + Phosphate + Diphosphate in the cytoplasm. methionine adenosyltransferase (EC 2.5.1.6), encoded by SAM2 or SAM1.
- S-Adenosyl-L-methionine + H+ → S-Adenosylmethioninamine + CO2 in the cytoplasm. adenosylmethionine decarboxylase (EC 4.1.1.50), encoded by SPE2.
- S-Adenosyl-L-methionine + 2-(3-Carboxy-3-aminopropyl)-L-histidine → S-Adenosyl-L-homocysteine + 2-[3-Carboxy-3-(methylammonio)propyl]-L-histidine + H+ in the cytoplasm. diphthine synthase (EC 2.1.1.98), encoded by DPH5.
- S-Adenosyl-L-homocysteine + H2O → Adenosine + L-Homocysteine in the cytoplasm. adenosylhomocysteinase (EC 3.3.1.1), encoded by SAH1.
- 5-Methyltetrahydrofolate + L-Homocysteine → H+ + L-Methionine + 5,6,7,8-Tetrahydrofolate in the cytoplasm. methionine synthase (EC 2.1.1.13), encoded by MET6.
- L-Homocysteine + 5-Methyltetrahydropteroyltri-L-glutamate → Tetrahydropteroyltri-L-glutamate + L-Methionine in the cytoplasm. 5-methyltetrahydropteroyltriglutamate-homocysteine S-methyltransferase (EC 2.1.1.14), encoded by MET6.
- O-Acetyl-L-homoserine + Hydrogen sulfide → Acetate + H+ + L-Homocysteine in the cytoplasm. O-acetylhomoserine (thiol)-lyase (EC 2.5.1.49), encoded by MET17.
- O-Acetyl-L-homoserine + L-Cysteine → Acetate + L-Cystathionine + H+ in the cytoplasm. metb1 (EC 2.5.1.48), encoded by STR2.
- L-Cystathionine + H2O → 2-Oxobutanoate + L-Cysteine + Ammonium in the cytoplasm. cystathionine g-lyase (EC 4.4.1.1), encoded by CYS3.
- H2O + O-Succinyl-L-homoserine ⇌ 2-Oxobutanoate + H+ + Ammonium + Succinate in the cytoplasm. O-succinylhomoserine lyase (elimination), reversible (EC 2.5.1.48, 4.2.99.9, 4.3.1), encoded by YML082W.
- L-Cysteine + O-Succinyl-L-homoserine → L-Cystathionine + H+ + Succinate in the cytoplasm. O-succinylhomoserine lyase (L-cysteine) (EC 2.5.1.48), no gene assigned.
- L-Cystathionine + H2O → L-Homocysteine + Ammonium + Pyruvate in the cytoplasm. cystathionine b-lyase (EC 4.4.1.8), encoded by IRC7.
- 5-Methylthioadenosine + Phosphate → 5-Methylthio-5-deoxy-D-ribose 1-phosphate + Adenine in the cytoplasm. 5'-methylthioadenosine phosphorylase (EC 2.4.2.28), encoded by MEU1.
- 5-Methylthio-5-deoxy-D-ribose 1-phosphate ⇌ 5-Methylthio-5-deoxy-D-ribulose 1-phosphate in the cytoplasm. 5-methylthioribose-1-phosphate isomerase (EC 5.3.1.23), no gene assigned.
- 5-Methylthio-5-deoxy-D-ribulose 1-phosphate → 2,3-diketo-5-methylthio-1-phosphopentane + H2O in the cytoplasm. 5-Methylthio-5-deoxy-D-ribulose 1-phosphate dehydratase (EC 4.2.1.109), no gene assigned.
- 2,3-diketo-5-methylthio-1-phosphopentane + 3 H2O → 2-keto-4-methylthiobutyrate + Formate + 6 H+ + Phosphate in the cytoplasm. 2,3-diketo-5-methylthio-1-phosphopentane degradation reaction, encoded by ADI1 and UTR4.
- 2-keto-4-methylthiobutyrate + L-Glutamate → 2-Oxoglutarate + L-Methionine in the cytoplasm. 2-keto-4-methylthiobutyrate transamination (EC 2.6.1.5, 2.6.1.57), no gene assigned.

Genes: SPE2, SAH1, MET17, CYS3, IRC7, STR3, DPH5, ADI1, UTR4, MET2, SAM2, SAM1, STR2, MET6, MEU1, YML082W